TCA cycle I (prokaryotic) in Pseudomonas mandelii
Subsystem of Pseudomonas_mandelii (AuReMe/HoloInteract), a genome-scale metabolic model of Pseudomonas mandelii. It holds 7 reactions and 13 genes.

1. class II fumarate hydratase (FUMHYDR-RXN)
   (S)-malate <=> fumarate + H2O  (cytosol)
   Genes: (K3369_RS05270) or (K3369_RS09270) or (K3369_RS24770)

2. succinate dehydrogenase iron-sulfur subunit (RXN-14971)
   an electron-transfer quinone + succinate <=> an electron-transfer quinol + fumarate  (cytosol)
   Genes: K3369_RS22880

3. malate dehydrogenase (quinone) (MALATE-DEHYDROGENASE-ACCEPTOR-RXN)
   an electron-transfer quinone + (S)-malate <=> an electron-transfer quinol + oxaloacetate  (cytosol)
   Genes: (K3369_RS12955) or (K3369_RS26345)

4. 2-methylcitrate synthase (CITSYN-RXN)
   acetyl-CoA + H2O + oxaloacetate => citrate + coenzyme A + H+  (cytosol)
   Genes: (K3369_RS22900) or (K3369_RS21880)

5. isocitrate dehydrogenase (NADP+) (ISOCITDEH-RXN)
   D-threo-isocitrate + NADP+ <=> 2-oxoglutarate + CO2 + NADPH  (cytosol)
   Genes: (K3369_RS11430) or (K3369_RS11435)

6. 2-oxoglutarate dehydrogenase complex (2OXOGLUTARATEDEH-RXN)
   2-oxoglutarate + coenzyme A + NAD+ => succinyl-CoA + CO2 + NADH  (cytosol)
   Genes: K3369_RS22875

7. succinate--CoA ligase subunit alpha (SUCCCOASYN-RXN)
   succinate + coenzyme A + ATP <=> succinyl-CoA + ADP + phosphate  (cytosol)
   Genes: (K3369_RS22860) or (K3369_RS22855)